One subsystem of KBase model GCF_000258405.1, a genome-scale metabolic model of Ignavibacterium album JCM 16511: 13 reactions and 13 genes.
The model file names no subsystems; reactions are grouped by the subsystem or pathway that their identifiers have in BiGG, VMH, KEGG or MetaCyc, so a group may be only a fragment of its pathway.

reaction | equation | compartment | EC | gene rule | PMID
ATP:D-ribose 5-phosphotransferase | ATP + D-Ribose <-> ADP + H+ + ribose-5-phosphate | cytosol | 2.7.1.15 | IALB_RS08760 | -
D-ribose-5-phosphate aldose-ketose-isomerase | ribose-5-phosphate <-> D-Ribulose5-phosphate | cytosol | 5.3.1.6 | IALB_RS13390 | -
D-Ribulose-5-phosphate 3-epimerase | D-Ribulose5-phosphate <-> D-Xylulose5-phosphate | cytosol | 5.1.3.1 | IALB_RS07915 | -
Sedoheptulose-7-phosphate:D-glyceraldehyde-3-phosphate glycolaldehyde transferase | Glyceraldehyde3-phosphate + Sedoheptulose7-phosphate <-> ribose-5-phosphate + D-Xylulose5-phosphate | cytosol | 2.2.1.1 | IALB_RS00945 and IALB_RS15430 and IALB_RS09770 | -
ATP:D-ribose-5-phosphate diphosphotransferase | ATP + ribose-5-phosphate <-> AMP + H+ + PRPP | cytosol | 2.7.6.1 | IALB_RS02890 | -
D-Ribose 1,5-phosphomutase | Ribose 1-phosphate <-> ribose-5-phosphate | cytosol | 5.4.2.2, 5.4.2.7 | IALB_RS04710 | -
2-Deoxy-D-ribose 1-phosphate 1,5-phosphomutase | deoxyribose-1-phosphate <-> deoxyribose-5-phosphate | cytosol | 5.4.2.7 | IALB_RS04710 | -
2-deoxy-D-ribose-5-phosphate acetaldehyde-lyase (D-glyceraldehyde-3-phosphate-forming) | deoxyribose-5-phosphate <-> Acetaldehyde + Glyceraldehyde3-phosphate | cytosol | 4.1.2.4 | IALB_RS09000 | -
sedoheptulose-7-phosphate:D-glyceraldehyde-3-phosphate glyceronetransferase | Glyceraldehyde3-phosphate + Sedoheptulose7-phosphate <-> D-fructose-6-phosphate + D-Erythrose4-phosphate | cytosol | 2.2.1.2 | IALB_RS03185 | -
Deoxyribokinase | ADP + H+ + deoxyribose-5-phosphate <-> ATP + Thyminose | cytosol | 2.7.1.15 | IALB_RS08760 | -
beta-D-Glucose-6-phosphate:NADP+ 1-oxoreductase | NADP + beta-D-Glucose 6-phosphate <-> NADPH + H+ + 6-phospho-D-glucono-1-5-lactone | cytosol | 1.1.1.49 | IALB_RS09785 | -
6-Phospho-D-glucono-1,5-lactone lactonohydrolase | H2O + 6-phospho-D-glucono-1-5-lactone -> H+ + 6-Phospho-D-gluconate | cytosol | 3.1.1.31 | IALB_RS09780 | -
6-Phospho-D-gluconate:NADP+ 2-oxidoreductase (decarboxylating) | NADP + 6-Phospho-D-gluconate -> NADPH + CO2 + D-Ribulose5-phosphate | cytosol | 1.1.1.351, 1.1.1.44 | IALB_RS09790 | -

Genes: IALB_RS13390, IALB_RS08760, IALB_RS07915, IALB_RS09780, IALB_RS03185, IALB_RS04710, IALB_RS09000, IALB_RS02890, IALB_RS09790, IALB_RS00945, IALB_RS15430, IALB_RS09770, IALB_RS09785

Subsystem: Pentose phosphate pathway